One subsystem of The Consensus Genome-Scale Metabolic Model of Yeast (ModelSEED/ModelSEEDDatabase), a genome-scale metabolic model of an organism or community that the file does not name: 106 reactions and 24 genes.

1. acetyl-CoA C-acyltransferase (palmitoyl-CoA), EC 2.3.1.16
   3-oxooctadecanoyl-CoA + CoA → acetyl-CoA + palmitoyl-CoA  (peroxisome)
   Genes: COBRAProtein450 [POT1]

2. acyl-CoA oxidase (hexadecanoyl-CoA), EC 1.3.3.6
   oxygen + palmitoyl-CoA → hexadec-2-enoyl-CoA + hydrogen peroxide  (peroxisome)
   Genes: COBRAProtein327 [POX1]

3. fatty-acid--CoA ligase (hexadecanoate), EC 6.2.1.3
   ATP + CoA + palmitate ⇌ AMP + diphosphate + palmitoyl-CoA  (peroxisome)
   Genes: COBRAProtein256 [FAA2]

4. acetyl-CoA C-acyltransferase (tetracosanoyl-CoA), EC 2.3.1.16
   3-oxohexacosanoyl-CoA + CoA → acetyl-CoA + tetracosanoyl-CoA  (peroxisome)
   Genes: COBRAProtein450 [POT1]

5. acyl-CoA oxidase (tetracosanoyl-CoA), EC 1.3.3.6
   oxygen + tetracosanoyl-CoA → hydrogen peroxide + trans-tetracos-2-enoyl-CoA  (peroxisome)
   Genes: COBRAProtein327 [POX1]
   Evidence: PMID 12697341

6. acetyl-CoA C-acyltransferase (myristoyl-CoA), EC 2.3.1.16
   3-oxopalmitoyl-CoA + CoA → acetyl-CoA + myristoyl-CoA  (peroxisome)
   Genes: COBRAProtein450 [POT1]

7. acyl-CoA oxidase (tetradecanoyl-CoA), EC 1.3.3.6
   myristoyl-CoA + oxygen → hydrogen peroxide + trans-tetradec-2-enoyl-CoA  (peroxisome)
   Genes: COBRAProtein327 [POX1]

8. fatty-acid--CoA ligase (tetradecanoate), EC 6.2.1.3
   ATP + CoA + myristate ⇌ AMP + diphosphate + myristoyl-CoA  (peroxisome)
   Genes: COBRAProtein256 [FAA2]

9. acetyl-CoA C-acetyltransferase, EC 2.3.1.9
   2 acetyl-CoA ⇌ acetoacetyl-CoA + CoA  (cytoplasm)
   Genes: COBRAProtein843 [ERG10]

10. acetyl-CoA C-acetyltransferase, EC 2.3.1.9
   2 acetyl-CoA ⇌ acetoacetyl-CoA + CoA  (mitochondrion)
   Genes: COBRAProtein843 [ERG10]

11. acetyl-CoA C-acyltransferase (lauroyl-CoA), EC 2.3.1.16
   3-oxotetradecanoyl-CoA + CoA → acetyl-CoA + lauroyl-CoA  (peroxisome)
   Genes: COBRAProtein450 [POT1]

12. acyl-CoA oxidase (dodecanoyl-CoA), EC 1.3.3.6
   lauroyl-CoA + oxygen → hydrogen peroxide + trans-dodec-2-enoyl-CoA  (peroxisome)
   Genes: COBRAProtein327 [POX1]

13. fatty-acid--CoA ligase (dodecanoate), EC 6.2.1.3
   ATP + CoA + laurate ⇌ AMP + diphosphate + lauroyl-CoA  (peroxisome)
   Genes: COBRAProtein256 [FAA2]

14. acetyl-CoA C-acyltransferase (octanoyl-CoA), EC 2.3.1.16
   3-oxodecanoyl-CoA + CoA → acetyl-CoA + octanoyl-CoA  (peroxisome)
   Genes: COBRAProtein450 [POT1]

15. fatty-acid--CoA ligase (octanoate), EC 6.2.1.3
   ATP + CoA + octanoate ⇌ AMP + diphosphate + octanoyl-CoA  (peroxisome)
   Genes: COBRAProtein256 [FAA2]

16. acyl-CoA oxidase (octanoyl-CoA), EC 1.3.3.6
   octanoyl-CoA + oxygen → hydrogen peroxide + trans-oct-2-enoyl-CoA  (peroxisome)
   Genes: COBRAProtein327 [POX1]
   Evidence: PMID 12697341

17. acetyl-CoA C-acyltransferase (decanoyl-CoA), EC 2.3.1.16
   3-oxolauroyl-CoA + CoA → acetyl-CoA + decanoyl-CoA  (peroxisome)
   Genes: COBRAProtein450 [POT1]

18. acyl-CoA oxidase (decanoyl-CoA), EC 1.3.3.6
   decanoyl-CoA + oxygen → hydrogen peroxide + trans-dec-2-enoyl-CoA  (peroxisome)
   Genes: COBRAProtein327 [POX1]

19. fatty-acid--CoA ligase (decanoate), EC 6.2.1.3
   ATP + CoA + decanoate ⇌ AMP + decanoyl-CoA + diphosphate  (peroxisome)
   Genes: COBRAProtein256 [FAA2]

20. acetyl-Coa carboxylase, EC 6.3.4.14, 6.4.1.2
   acetyl-CoA + ATP + bicarbonate → ADP + H+ + malonyl-CoA + phosphate  (mitochondrion)
   Genes: COBRAProtein692 [HFA1]
   Evidence: PMID 14761959

21. malonyl-CoA-ACP transacylase, EC 2.3.1.39
   malonyl-CoA + ACP1 ⇌ carboxyacetyl-ACP + CoA  (mitochondrion)
   Genes: COBRAProtein551 [ACP1] and COBRAProtein819 [MCT1]
   Evidence: PMID 15387819

22. B-ketoacyl-ACP synthase (acetoacetyl-ACP), EC 2.3.1.41
   acetyl-ACP + carboxyacetyl-ACP + H+ → CO2 + ACP1 + acetoacetyl-ACP  (mitochondrion)
   Genes: COBRAProtein269 [CEM1] and COBRAProtein551 [ACP1]
   Evidence: PMID 8412701

23. 3-oxoacyl-ACP reductase (3-hydroxybutanoyl-ACP), EC 1.1.1.100
   H+ + NADPH + acetoacetyl-ACP → NADP(+) + 3-hydroxybutanoyl-ACP  (mitochondrion)
   Genes: COBRAProtein528 [OAR1]
   Evidence: PMID 9388293

24. B-ketoacyl-ACP synthase (3-oxo-hexanoyl-ACP), EC 2.3.1.41
   carboxyacetyl-ACP + H+ + butanoyl-ACP → CO2 + ACP1 + 3-oxo-hexanoyl-ACP  (mitochondrion)
   Genes: COBRAProtein269 [CEM1] and COBRAProtein551 [ACP1]
   Evidence: PMID 8412701

25. 3-oxoacyl-ACP reductase (3-hydroxyhexanoyl-ACP), EC 1.1.1.100
   H+ + NADPH + 3-oxo-hexanoyl-ACP → NADP(+) + 3-hydroxyhexanoyl-ACP  (mitochondrion)
   Genes: COBRAProtein528 [OAR1]
   Evidence: PMID 9388293

26. B-ketoacyl-ACP synthase (3-oxo-octanoyl-ACP), EC 2.3.1.41
   carboxyacetyl-ACP + H+ + hexanoyl-ACP → CO2 + ACP1 + 3-oxo-octanoyl-ACP  (mitochondrion)
   Genes: COBRAProtein269 [CEM1] and COBRAProtein551 [ACP1]
   Evidence: PMID 8412701

27. 3-oxoacyl-ACP reductase (3-hydroxyoctanoyl-ACP), EC 1.1.1.100
   H+ + NADPH + 3-oxo-octanoyl-ACP → NADP(+) + 3-hydroxyoctanoyl-ACP  (mitochondrion)
   Genes: COBRAProtein528 [OAR1]
   Evidence: PMID 9388293

28. acetyl-CoA carboxylase, reaction, EC 6.3.4.14
   acetyl-CoA + ATP + bicarbonate → ADP + H+ + malonyl-CoA + phosphate  (cytoplasm)
   Genes: COBRAProtein142 [BPL1] and COBRAProtein752 [ACC1]

29. fatty-acyl-CoA synthase (n-C16:0CoA), EC 2.3.1.86
   acetyl-CoA + 21 H+ + 7 malonyl-CoA + 14 NADPH → 7 CO2 + 7 CoA + 7 H2O + 14 NADP(+) + palmitoyl-CoA  (cytoplasm)
   Genes: COBRAProtein548 [FAS1] and COBRAProtein870 [FAS2]
   Evidence: PMID 22345606

30. fatty-acyl-CoA synthase (n-C18:0CoA), EC 2.3.1.86
   acetyl-CoA + 24 H+ + 8 malonyl-CoA + 16 NADPH → 8 CO2 + 8 CoA + 8 H2O + 16 NADP(+) + stearoyl-CoA  (cytoplasm)
   Genes: COBRAProtein548 [FAS1] and COBRAProtein870 [FAS2]
   Evidence: PMID 22345606

31. acyl-CoA oxidase (hexacosanoyl-CoA), EC 1.3.3.6
   hexacosanoyl-CoA + oxygen → hydrogen peroxide + trans-hexacos-2-enoyl-CoA  (peroxisome)
   Genes: COBRAProtein327 [POX1]

32. enoyl-ACP reductase (butanoyl-ACP), EC 1.3.1.104
   H+ + NADPH + trans-but-2-enoyl-ACP → NADP(+) + butanoyl-ACP  (mitochondrion)
   Genes: COBRAProtein42 [ETR1]
   Evidence: PMID 11509667

33. enoyl-ACP reductase (hexanoyl-ACP), EC 1.3.1.104
   H+ + NADPH + trans-hex-2-enoyl-ACP → NADP(+) + hexanoyl-ACP  (mitochondrion)
   Genes: COBRAProtein42 [ETR1]
   Evidence: PMID 11509667

34. enoyl-ACP reductase (octanoyl-ACP), EC 1.3.1.104
   H+ + NADPH + trans-oct-2-enoyl-ACP → NADP(+) + octanoyl-ACP  (mitochondrion)
   Genes: COBRAProtein42 [ETR1]
   Evidence: PMID 11509667

35. fatty-acid--CoA ligase (dodecanoate), ER membrane, EC 6.2.1.3
   CoA + ATP + laurate ⇌ lauroyl-CoA + AMP + diphosphate  (endoplasmic reticulum membrane)
   Genes: COBRAProtein829 [FAA1]
   Evidence: PMID 22345606

36. elongase I (3-oxotetradecanoyl-CoA), EC 2.3.1.199
   lauroyl-CoA + malonyl-CoA + H+ → CO2 + CoA + 3-oxotetradecanoyl-CoA  (endoplasmic reticulum membrane)
   Genes: COBRAProtein482 [ELO1]
   Evidence: PMID 22345606

37. B-ketoacyl-CoA reductase ((S)-3-hydroxytetradecanoyl-CoA), EC 1.1.1.330
   H+ + 3-oxotetradecanoyl-CoA + NADPH → NADP(+) + (S)-3-hydroxytetradecanoyl-CoA  (endoplasmic reticulum membrane)
   Genes: COBRAProtein69 [IFA38]
   Evidence: PMID 22345606

38. B-hydroxyacyl-CoA dehydratase (trans-tetradec-2-enoyl-CoA), EC 4.2.1.134
   (S)-3-hydroxytetradecanoyl-CoA ⇌ H2O + trans-tetradec-2-enoyl-CoA  (endoplasmic reticulum membrane)
   Genes: COBRAProtein469 [PHS1]
   Evidence: PMID 22345606

39. trans-2-enoyl-CoA reductase (n-C14:0CoA), EC 1.3.1.93
   H+ + NADPH + trans-tetradec-2-enoyl-CoA → myristoyl-CoA + NADP(+)  (endoplasmic reticulum membrane)
   Genes: COBRAProtein125 [TSC13]
   Evidence: PMID 22345606

40. elongase I (3-oxopalmitoyl-CoA), EC 2.3.1.199
   malonyl-CoA + H+ + myristoyl-CoA → CO2 + CoA + 3-oxopalmitoyl-CoA  (endoplasmic reticulum membrane)
   Genes: COBRAProtein482 [ELO1]
   Evidence: PMID 22345606

41. B-ketoacyl-CoA reductase ((S)-3-hydroxypalmitoyl-CoA), EC 1.1.1.330
   H+ + 3-oxopalmitoyl-CoA + NADPH → NADP(+) + (S)-3-hydroxypalmitoyl-CoA  (endoplasmic reticulum membrane)
   Genes: COBRAProtein69 [IFA38]
   Evidence: PMID 22345606

42. B-hydroxyacyl-CoA dehydratase (trans-hexadec-2-enoyl-CoA), EC 4.2.1.134
   (S)-3-hydroxypalmitoyl-CoA ⇌ H2O + trans-hexadec-2-enoyl-CoA  (endoplasmic reticulum membrane)
   Genes: COBRAProtein469 [PHS1]
   Evidence: PMID 22345606

43. trans-2-enoyl-CoA reductase (n-C16:0CoA), EC 1.3.1.93
   H+ + NADPH + trans-hexadec-2-enoyl-CoA → palmitoyl-CoA + NADP(+)  (endoplasmic reticulum membrane)
   Genes: COBRAProtein125 [TSC13]
   Evidence: PMID 22345606

44. elongase II (3-oxooctadecanoyl-CoA), EC 2.3.1.199
   malonyl-CoA + H+ + palmitoyl-CoA → CO2 + CoA + 3-oxooctadecanoyl-CoA  (endoplasmic reticulum membrane)
   Genes: COBRAProtein115 [ELO2]
   Evidence: PMID 22345606

45. B-ketoacyl-CoA reductase (3-hydroxyoctadecanoyl-CoA), EC 1.1.1.330
   H+ + 3-oxooctadecanoyl-CoA + NADPH → NADP(+) + 3-hydroxyoctadecanoyl-CoA  (endoplasmic reticulum membrane)
   Genes: COBRAProtein69 [IFA38]
   Evidence: PMID 22345606

46. B-hydroxyacyl-CoA dehydratase (trans-octadec-2-enoyl-CoA), EC 4.2.1.134
   3-hydroxyoctadecanoyl-CoA ⇌ H2O + trans-octadec-2-enoyl-CoA  (endoplasmic reticulum membrane)
   Genes: COBRAProtein469 [PHS1]
   Evidence: PMID 22345606

47. trans-2-enoyl-CoA reductase (n-C18:0CoA), EC 1.3.1.93
   H+ + NADPH + trans-octadec-2-enoyl-CoA → stearoyl-CoA + NADP(+)  (endoplasmic reticulum membrane)
   Genes: COBRAProtein125 [TSC13]
   Evidence: PMID 22345606

48. elongase II or III (3-oxoicosanoyl-CoA), EC 2.3.1.199
   malonyl-CoA + H+ + stearoyl-CoA → CO2 + CoA + 3-oxoicosanoyl-CoA  (endoplasmic reticulum membrane)
   Genes: COBRAProtein115 [ELO2] or COBRAProtein638 [ELO3]
   Evidence: PMID 22345606

49. B-ketoacyl-CoA reductase (3-hydroxyicosanoyl-CoA), EC 1.1.1.330
   H+ + 3-oxoicosanoyl-CoA + NADPH → NADP(+) + 3-hydroxyicosanoyl-CoA  (endoplasmic reticulum membrane)
   Genes: COBRAProtein69 [IFA38]
   Evidence: PMID 22345606

50. B-hydroxyacyl-CoA dehydratase (trans-icos-2-enoyl-CoA), EC 4.2.1.134
   3-hydroxyicosanoyl-CoA ⇌ H2O + trans-icos-2-enoyl-CoA  (endoplasmic reticulum membrane)
   Genes: COBRAProtein469 [PHS1]
   Evidence: PMID 22345606

51. trans-2-enoyl-CoA reductase (n-C20:0CoA), EC 1.3.1.93
   H+ + NADPH + trans-icos-2-enoyl-CoA → icosanoyl-CoA + NADP(+)  (endoplasmic reticulum membrane)
   Genes: COBRAProtein125 [TSC13]
   Evidence: PMID 22345606

52. elongase II or III (3-oxodocosanoyl-CoA), EC 2.3.1.199
   malonyl-CoA + H+ + icosanoyl-CoA → CO2 + CoA + 3-oxodocosanoyl-CoA  (endoplasmic reticulum membrane)
   Genes: COBRAProtein115 [ELO2] or COBRAProtein638 [ELO3]
   Evidence: PMID 22345606

53. B-ketoacyl-CoA reductase (3-hydroxydocosanoyl-CoA), EC 1.1.1.330
   H+ + 3-oxodocosanoyl-CoA + NADPH → NADP(+) + 3-hydroxydocosanoyl-CoA  (endoplasmic reticulum membrane)
   Genes: COBRAProtein69 [IFA38]
   Evidence: PMID 22345606

54. B-hydroxyacyl-CoA dehydratase (trans-docos-2-enoyl-CoA), EC 4.2.1.134
   3-hydroxydocosanoyl-CoA ⇌ H2O + trans-docos-2-enoyl-CoA  (endoplasmic reticulum membrane)
   Genes: COBRAProtein469 [PHS1]
   Evidence: PMID 22345606

55. trans-2-enoyl-CoA reductase (n-C22:0CoA), EC 1.3.1.93
   H+ + NADPH + trans-docos-2-enoyl-CoA → docosanoyl-CoA + NADP(+)  (endoplasmic reticulum membrane)
   Genes: COBRAProtein125 [TSC13]
   Evidence: PMID 22345606

56. elongase II or III (3-oxotetracosanoyl-CoA), EC 2.3.1.199
   malonyl-CoA + H+ + docosanoyl-CoA → CO2 + CoA + 3-oxotetracosanoyl-CoA  (endoplasmic reticulum membrane)
   Genes: COBRAProtein115 [ELO2] or COBRAProtein638 [ELO3]
   Evidence: PMID 22345606

57. B-ketoacyl-CoA reductase (3-hydroxytetracosanoyl-CoA), EC 1.1.1.330
   H+ + 3-oxotetracosanoyl-CoA + NADPH → NADP(+) + 3-hydroxytetracosanoyl-CoA  (endoplasmic reticulum membrane)
   Genes: COBRAProtein69 [IFA38]
   Evidence: PMID 22345606

58. B-hydroxyacyl-CoA dehydratase (trans-tetracos-2-enoyl-CoA), EC 4.2.1.134
   3-hydroxytetracosanoyl-CoA ⇌ H2O + trans-tetracos-2-enoyl-CoA  (endoplasmic reticulum membrane)
   Genes: COBRAProtein469 [PHS1]
   Evidence: PMID 22345606

59. trans-2-enoyl-CoA reductase (n-C24:0CoA), EC 1.3.1.93
   H+ + NADPH + trans-tetracos-2-enoyl-CoA → tetracosanoyl-CoA + NADP(+)  (endoplasmic reticulum membrane)
   Genes: COBRAProtein125 [TSC13]
   Evidence: PMID 22345606

60. elongase III (3-oxohexacosanoyl-CoA), EC 2.3.1.199
   malonyl-CoA + H+ + tetracosanoyl-CoA → CO2 + CoA + 3-oxohexacosanoyl-CoA  (endoplasmic reticulum membrane)
   Genes: COBRAProtein638 [ELO3]
   Evidence: PMID 22345606

61. B-ketoacyl-CoA reductase ((S)-3-hydroxyhexacosanoyl-CoA), EC 1.1.1.330
   H+ + 3-oxohexacosanoyl-CoA + NADPH → NADP(+) + (S)-3-hydroxyhexacosanoyl-CoA  (endoplasmic reticulum membrane)
   Genes: COBRAProtein69 [IFA38]
   Evidence: PMID 22345606

62. B-hydroxyacyl-CoA dehydratase (trans-hexacos-2-enoyl-CoA), EC 4.2.1.134
   (S)-3-hydroxyhexacosanoyl-CoA ⇌ H2O + trans-hexacos-2-enoyl-CoA  (endoplasmic reticulum membrane)
   Genes: COBRAProtein469 [PHS1]
   Evidence: PMID 22345606

63. trans-2-enoyl-CoA reductase (n-C26:0CoA), EC 1.3.1.93
   H+ + NADPH + trans-hexacos-2-enoyl-CoA → NADP(+) + hexacosanoyl-CoA  (endoplasmic reticulum membrane)
   Genes: COBRAProtein125 [TSC13]
   Evidence: PMID 22345606

64. stearoyl-CoA desaturase (n-C18:0CoA -> n-C18:1CoA), ER membrane, EC 1.14.19.1
   H+ + stearoyl-CoA + oxygen + NADH → 2 H2O + NAD + oleoyl-CoA  (endoplasmic reticulum membrane)
   Genes: COBRAProtein310 [OLE1]
   Evidence: PMID 22345606

65. fatty-acid--CoA ligase (octadecenoate), ER membrane, EC 6.2.1.3
   CoA + ATP + oleate ⇌ oleoyl-CoA + AMP + diphosphate  (endoplasmic reticulum membrane)
   Genes: COBRAProtein698 [FAA4] or COBRAProtein829 [FAA1]
   Evidence: PMID 22345606

66. fatty-acid--CoA ligase (octadecanoate), ER membrane, EC 6.2.1.3
   CoA + ATP + stearate ⇌ stearoyl-CoA + AMP + diphosphate  (endoplasmic reticulum membrane)
   Genes: COBRAProtein698 [FAA4] or COBRAProtein829 [FAA1]
   Evidence: PMID 22345606

67. palmitoyl-CoA desaturase (n-C16:0CoA -> n-C16:1CoA), ER membrane, EC 1.14.19.1
   H+ + palmitoyl-CoA + oxygen + NADH → 2 H2O + palmitoleoyl-CoA(4-) + NAD  (endoplasmic reticulum membrane)
   Genes: COBRAProtein310 [OLE1]
   Evidence: PMID 22345606

68. fatty-acid--CoA ligase (hexadecenoate), ER membrane, EC 6.2.1.3
   CoA + ATP + palmitoleate ⇌ palmitoleoyl-CoA(4-) + AMP + diphosphate  (endoplasmic reticulum membrane)
   Genes: COBRAProtein698 [FAA4] or COBRAProtein829 [FAA1]
   Evidence: PMID 22345606

69. fatty-acid--CoA ligase (hexadecanoate), ER membrane, EC 6.2.1.3
   CoA + ATP + palmitate ⇌ palmitoyl-CoA + AMP + diphosphate  (endoplasmic reticulum membrane)
   Genes: COBRAProtein698 [FAA4] or COBRAProtein829 [FAA1]
   Evidence: PMID 22345606

70. fatty-acid--CoA ligase (tetradecanoate), ER membrane, EC 6.2.1.3
   CoA + ATP + myristate ⇌ myristoyl-CoA + AMP + diphosphate  (endoplasmic reticulum membrane)
   Genes: COBRAProtein698 [FAA4] or COBRAProtein829 [FAA1]
   Evidence: PMID 22345606

71. fatty-acid--CoA ligase (dodecanoate), lipid particle, EC 6.2.1.3
   CoA + ATP + laurate ⇌ diphosphate + AMP + lauroyl-CoA  (lipid particle)
   Genes: COBRAProtein829 [FAA1]
   Evidence: PMID 22345606

72. fatty-acid--CoA ligase (tetradecanoate), lipid particle, EC 6.2.1.3
   CoA + ATP + myristate ⇌ diphosphate + AMP + myristoyl-CoA  (lipid particle)
   Genes: COBRAProtein698 [FAA4] or COBRAProtein829 [FAA1]
   Evidence: PMID 22345606

73. fatty-acid--CoA ligase (hexadecanoate), lipid particle, EC 6.2.1.3
   CoA + ATP + palmitate ⇌ diphosphate + AMP + palmitoyl-CoA  (lipid particle)
   Genes: COBRAProtein698 [FAA4] or COBRAProtein829 [FAA1]
   Evidence: PMID 22345606

74. fatty-acid--CoA ligase (hexadecenoate), lipid particle, EC 6.2.1.3
   CoA + ATP + palmitoleate ⇌ diphosphate + AMP + palmitoleoyl-CoA(4-)  (lipid particle)
   Genes: COBRAProtein698 [FAA4] or COBRAProtein829 [FAA1]
   Evidence: PMID 22345606

75. fatty-acid--CoA ligase (octadecanoate), lipid particle, EC 6.2.1.3
   CoA + ATP + stearate ⇌ diphosphate + AMP + stearoyl-CoA  (lipid particle)
   Genes: COBRAProtein698 [FAA4] or COBRAProtein829 [FAA1]
   Evidence: PMID 22345606

76. fatty-acid--CoA ligase (octadecenoate), lipid particle, EC 6.2.1.3
   CoA + ATP + oleate ⇌ diphosphate + AMP + oleoyl-CoA  (lipid particle)
   Genes: COBRAProtein698 [FAA4] or COBRAProtein829 [FAA1]
   Evidence: PMID 22345606

77. fatty-acid--CoA ligase (hexadecenoate), peroxisome, EC 6.2.1.3
   ATP + CoA + palmitoleate ⇌ AMP + diphosphate + palmitoleoyl-CoA(4-)  (peroxisome)
   Genes: COBRAProtein256 [FAA2]
   Evidence: PMID 22345606

78. acyl-CoA oxidase (palmitoleoyl-CoA), EC 1.3.3.6
   oxygen + palmitoleoyl-CoA(4-) → hydrogen peroxide + trans-2,cis-9-hexadecadienoyl-CoA  (peroxisome)
   Genes: COBRAProtein327 [POX1]
   Evidence: PMID 12697341

79. fatty-acid--CoA ligase (octadecanoate), peroxisome, EC 6.2.1.3
   ATP + CoA + stearate ⇌ AMP + diphosphate + stearoyl-CoA  (peroxisome)
   Genes: COBRAProtein256 [FAA2]
   Evidence: PMID 22345606

80. acyl-CoA oxidase (octadecanoyl-CoA), EC 1.3.3.6
   oxygen + stearoyl-CoA → hydrogen peroxide + trans-octadec-2-enoyl-CoA  (peroxisome)
   Genes: COBRAProtein327 [POX1]

81. fatty-acid--CoA ligase (octadecenoate), peroxisome, EC 6.2.1.3
   ATP + CoA + oleate ⇌ AMP + diphosphate + oleoyl-CoA  (peroxisome)
   Genes: COBRAProtein256 [FAA2]
   Evidence: PMID 22345606

82. acyl-CoA oxidase (oleoyl-CoA), EC 1.3.3.6
   oleoyl-CoA + oxygen → hydrogen peroxide + trans-2,cis-9-octadecadienoyl-CoA  (peroxisome)
   Genes: COBRAProtein327 [POX1]
   Evidence: PMID 12697341

83. fatty-acid--CoA ligase (arachidate), cell envelope, EC 6.2.1.3
   ATP + CoA + arachidate ⇌ AMP + diphosphate + icosanoyl-CoA  (cell envelope)
   Genes: COBRAProtein431 [FAA3]
   Evidence: PMID 22345606

84. fatty-acid--CoA ligase (behenate), cell envelope, EC 6.2.1.3
   ATP + CoA + behenate ⇌ AMP + diphosphate + docosanoyl-CoA  (cell envelope)
   Genes: COBRAProtein431 [FAA3]
   Evidence: PMID 22345606

85. fatty-acid--CoA ligase (lignoceric acid), cell envelope, EC 6.2.1.3
   ATP + CoA + lignoceric acid ⇌ AMP + diphosphate + tetracosanoyl-CoA  (cell envelope)
   Genes: COBRAProtein431 [FAA3]
   Evidence: PMID 22345606

86. fatty-acid--CoA ligase (cerotic acid), cell envelope, EC 6.2.1.3
   ATP + CoA + cerotic acid ⇌ AMP + diphosphate + hexacosanoyl-CoA  (cell envelope)
   Genes: COBRAProtein431 [FAA3]
   Evidence: PMID 22345606

87. acetyl-CoA C-acyltransferase (acetyl-CoA), EC 2.3.1.16
   CoA + acetoacetyl-CoA → 2 acetyl-CoA  (peroxisome)
   Genes: COBRAProtein450 [POT1]
   Evidence: PMID 12697341

88. acetyl-CoA C-acyltransferase (butanoyl-CoA), EC 2.3.1.16
   CoA + 3-oxohexanoyl-CoA → acetyl-CoA + butanoyl-CoA  (peroxisome)
   Genes: COBRAProtein450 [POT1]
   Evidence: PMID 12697341

89. acyl-CoA oxidase (butanoyl-CoA), EC 1.3.3.6
   oxygen + butanoyl-CoA → hydrogen peroxide + but-2-enoyl-CoA  (peroxisome)
   Genes: COBRAProtein327 [POX1]
   Evidence: PMID 12697341

90. acetyl-CoA C-acyltransferase (hexanoyl-CoA), EC 2.3.1.16
   CoA + 3-oxooctanoyl-CoA → acetyl-CoA + hexanoyl-CoA  (peroxisome)
   Genes: COBRAProtein450 [POT1]
   Evidence: PMID 12697341

91. acyl-CoA oxidase (hexanoyl-CoA), EC 1.3.3.6
   oxygen + hexanoyl-CoA → hydrogen peroxide + trans-hex-2-enoyl-CoA  (peroxisome)
   Genes: COBRAProtein327 [POX1]
   Evidence: PMID 12697341

92. acetyl-CoA C-acyltransferase (stearoyl-CoA), EC 2.3.1.16
   CoA + 3-oxoicosanoyl-CoA → acetyl-CoA + stearoyl-CoA  (peroxisome)
   Genes: COBRAProtein450 [POT1]
   Evidence: PMID 12697341

93. acetyl-CoA C-acyltransferase (icosanoyl-CoA), EC 2.3.1.16
   CoA + 3-oxodocosanoyl-CoA → acetyl-CoA + icosanoyl-CoA  (peroxisome)
   Genes: COBRAProtein450 [POT1]
   Evidence: PMID 12697341

94. acyl-CoA oxidase (icosanoyl-CoA), EC 1.3.3.6
   oxygen + icosanoyl-CoA → hydrogen peroxide + trans-icos-2-enoyl-CoA  (peroxisome)
   Genes: COBRAProtein327 [POX1]
   Evidence: PMID 12697341

95. acetyl-CoA C-acyltransferase (docosanoyl-CoA), EC 2.3.1.16
   CoA + 3-oxotetracosanoyl-CoA → acetyl-CoA + docosanoyl-CoA  (peroxisome)
   Genes: COBRAProtein450 [POT1]
   Evidence: PMID 12697341

96. acyl-CoA oxidase (docosanoyl-CoA), EC 1.3.3.6
   oxygen + docosanoyl-CoA → hydrogen peroxide + trans-docos-2-enoyl-CoA  (peroxisome)
   Genes: COBRAProtein327 [POX1]
   Evidence: PMID 12697341

97. acetyl-CoA C-acyltransferase (cis-tetradec-7-enoyl-CoA), EC 2.3.1.16
   CoA + 3-oxo-cis-hexadec-9-enoyl-CoA → acetyl-CoA + cis-tetradec-7-enoyl-CoA  (peroxisome)
   Genes: COBRAProtein450 [POT1]
   Evidence: PMID 12697341

98. acyl-CoA oxidase (cis-tetradec-7-enoyl-CoA), EC 1.3.3.6
   oxygen + cis-tetradec-7-enoyl-CoA → hydrogen peroxide + trans-2,cis-7-tetradecadienoyl-CoA  (peroxisome)
   Genes: COBRAProtein327 [POX1]
   Evidence: PMID 12697341

99. acetyl-CoA C-acyltransferase (cis-dodec-5-enoyl-CoA), EC 2.3.1.16
   CoA + 3-oxo-cis-tetradec-7-enoyl-CoA → acetyl-CoA + cis-dodec-5-enoyl-CoA  (peroxisome)
   Genes: COBRAProtein450 [POT1]
   Evidence: PMID 12697341

100. acyl-CoA oxidase (cis-dodec-5-enoyl-CoA), EC 1.3.3.6
   oxygen + cis-dodec-5-enoyl-CoA → hydrogen peroxide + trans-2,cis-5-dodecadienoyl-CoA  (peroxisome)
   Genes: COBRAProtein327 [POX1]
   Evidence: PMID 12697341

101. acetyl-CoA C-acyltransferase (cis-dec-3-enoyl-CoA), EC 2.3.1.16
   CoA + 3-oxo-cis-dodec-5-enoyl-CoA → acetyl-CoA + cis-dec-3-enoyl-CoA  (peroxisome)
   Genes: COBRAProtein450 [POT1]
   Evidence: PMID 12697341

102. acetyl-CoA C-acyltransferase (cis-hexadec-7-enoyl-CoA), EC 2.3.1.16
   CoA + 3-oxo-cis-octadec-9-enoyl-CoA → acetyl-CoA + cis-hexadec-7-enoyl-CoA  (peroxisome)
   Genes: COBRAProtein450 [POT1]
   Evidence: PMID 12697341

103. acyl-CoA oxidase (cis-hexadec-7-enoyl-CoA), EC 1.3.3.6
   oxygen + cis-hexadec-7-enoyl-CoA → hydrogen peroxide + trans-2,cis-7-hexadecadienoyl-CoA  (peroxisome)
   Genes: COBRAProtein327 [POX1]
   Evidence: PMID 12697341

104. acetyl-CoA C-acyltransferase (cis-tetradec-5-enoyl-CoA), EC 2.3.1.16
   CoA + 3-oxo-cis-hexadec-7-enoyl-CoA → acetyl-CoA + cis-tetradec-5-enoyl-CoA  (peroxisome)
   Genes: COBRAProtein450 [POT1]
   Evidence: PMID 12697341

105. acyl-CoA oxidase (cis-tetradec-5-enoyl-CoA), EC 1.3.3.6
   oxygen + cis-tetradec-5-enoyl-CoA → hydrogen peroxide + trans-2,cis-5-tetradecadienoyl-CoA  (peroxisome)
   Genes: COBRAProtein327 [POX1]
   Evidence: PMID 12697341

106. acetyl-CoA C-acyltransferase (cis-dodec-3-enoyl-CoA), EC 2.3.1.16
   CoA + 3-oxo-cis-tetradec-5-enoyl-CoA → acetyl-CoA + cis-dodec-3-enoyl-CoA  (peroxisome)
   Genes: COBRAProtein450 [POT1]
   Evidence: PMID 12697341

Genes: COBRAProtein450, COBRAProtein843, COBRAProtein692, COBRAProtein142, COBRAProtein752, COBRAProtein327, COBRAProtein256, COBRAProtein551, COBRAProtein819, COBRAProtein548, COBRAProtein870, COBRAProtein269, COBRAProtein528, COBRAProtein42, COBRAProtein482, COBRAProtein115, COBRAProtein638, COBRAProtein69, COBRAProtein469, COBRAProtein125, COBRAProtein310, COBRAProtein829, COBRAProtein698, COBRAProtein431

Subsystem: Fatty acid metabolism